A KEGG organism pathway
Organism: Geobacillus sp. Y412MC61 (Prokaryotes > Bacteria > Bacilli > Geobacillus)
The steps and any description are KEGG's general ones. This genome's genes are matched to them by orthology.

Genes
GYMC61_2002: flagellar hook-basal body complex subunit FliE [K02408]
GYMC61_2003: flagellar M-ring protein FliF [K02409]
GYMC61_2004: flagellar motor switch protein FliG [K02410]
GYMC61_2005: Flagellar assembly protein FliH/Type III secretion system HrpE [K02411]
GYMC61_2006: flagellar protein export ATPase FliI [K02412; EC 7.4.2.8]
GYMC61_2007: flagellar export protein FliJ [K02413]
GYMC61_2009: flagellar hook-length control protein [K02414]
GYMC61_2013: flagellar basal body-associated protein FliL [K02415]
GYMC61_2014: flagellar motor switch protein FliM [K02416]
GYMC61_2015: CheC, inhibitor of MCP methylation / FliN fusion protein [K02417]
GYMC61_2017: flagellar biosynthesis protein FliO [K02418]
GYMC61_2018: flagellar biosynthetic protein FliP [K02419]
GYMC61_2019: flagellar biosynthetic protein FliQ [K02420]
GYMC61_2020: flagellar biosynthetic protein FliR [K02421]
GYMC61_2022: flagellar biosynthesis protein FlhA [K02400]
GYMC61_2021: flagellar biosynthetic protein FlhB [K02401]
GYMC61_2000: flagellar basal-body rod protein FlgB [K02387]
GYMC61_2001: flagellar basal-body rod protein FlgC [K02388]
GYMC61_2010: flagellar hook capping protein [K02389]
GYMC61_2011: fagellar hook-basal body protein [K02390]
GYMC61_3393: fagellar hook-basal body protein [K02391]
GYMC61_3392: fagellar hook-basal body protein [K02392]
GYMC61_3228: flagellar hook-associated protein FlgK [K02396]
GYMC61_3227: flagellar hook-associated protein 3 [K02397]
GYMC61_3223: flagellin domain protein [K02406]
GYMC61_3233: flagellin domain protein [K02406]
GYMC61_3201: flagellar hook-associated 2 domain protein [K02407]
GYMC61_3200: flagellar protein FliS [K02422]
GYMC61_3234: flagellar protein FliS [K02422]
GYMC61_3199: flagellar protein [K02423]
GYMC61_0987: MotA/TolQ/ExbB proton channel [K02556]
GYMC61_0986: OmpA/MotB domain protein [K02557]
GYMC61_3230: anti-sigma-28 factor, FlgM [K02398]
GYMC61_0157: RNA polymerase, sigma 70 subunit, RpoD subfamily [K03086]
GYMC61_3140: RNA polymerase, sigma 54 subunit, RpoN [K03092]
GYMC61_2030: RNA polymerase, sigma 28 subunit, FliA/WhiG [K02405]

The pathway described above: Flagellar assembly - Geobacillus sp. Y412MC61
KEGG pathway gyc02040
Class: Cellular Processes > Cell motility
